Microbial metabolism in diverse environments - Diaphorobacter limosus (part 2 of 2)
KEGG pathway dls01120
Organism: Diaphorobacter limosus (Prokaryotes > Bacteria > Betaproteobacteria > Diaphorobacter)
Derived from the reference map by orthology, which does not show that the pathway is active here.

Further reactions
  Fumarate + Acetoacetate <=> 4-Fumarylacetoacetate. Acetoacetate + Fumarate <=> 4-Fumarylacetoacetate + H2O (R01364, EC 3.7.1.2). Catalysed by fumarylacetoacetate (FAA) hydrolase: P4826_05230, P4826_10765.
  (S)-Malate <=> Glyoxylate. (S)-Malate + CoA <=> Acetyl-CoA + H2O + Glyoxylate (R00472, EC 2.3.3.9). Catalysed by malate synthase: P4826_14675.
  Pyruvate <=> Phosphoenolpyruvate. ATP + Pyruvate <=> ADP + Phosphoenolpyruvate (R00200, EC 2.7.1.40). Catalysed by pyruvate kinase: pyk (P4826_14360).
  Pyruvate <=> Acetyl-CoA. Pyruvate + CoA + NAD+ <=> Acetyl-CoA + CO2 + NADH + H+ (R00209, EC 1.2.1.104). Catalysed by pyruvate dehydrogenase E1 component: mdeB (P4826_02005), aceE (P4826_04335); dihydrolipoyl dehydrogenase: lpdA (P4826_06190), lpdA (P4826_14040), lpdA (P4826_15450); pyruvate dehydrogenase E2 component (dihydrolipoyllysine-residue acetyltransferase): aceF (P4826_04330).
  Pyruvate + Succinate semialdehyde <=> 2,4-Dihydroxyhept-2-enedioate. Succinate semialdehyde + Pyruvate <=> 2,4-Dihydroxyhept-2-enedioate (R01647, EC 4.1.2.52). Catalysed by 4-hydroxy-2-oxoheptanedioate aldolase: P4826_01110.
  Succinate semialdehyde <=> Succinate. Succinate semialdehyde + NAD+ + H2O <=> Succinate + NADH + H+ (R00713, EC 1.2.1.16). Catalysed by succinate-semialdehyde dehydrogenase / glutarate-semialdehyde dehydrogenase: P4826_01115, P4826_12195, P4826_17965.
  Succinate semialdehyde <=> Succinate. Succinate semialdehyde + NADP+ + H2O <=> Succinate + NADPH + H+ (R00714, EC 1.2.1.16, 1.2.1.79). Catalysed by succinate-semialdehyde dehydrogenase / glutarate-semialdehyde dehydrogenase: P4826_01115, P4826_12195, P4826_17965.
  (S)-3-Hydroxybutanoyl-CoA <=> Acetoacetyl-CoA. (S)-3-Hydroxybutanoyl-CoA + NADP+ <=> Acetoacetyl-CoA + NADPH + H+ (R01976, EC 1.1.1.157). Catalysed by 3-hydroxybutyryl-CoA dehydrogenase: P4826_05100, P4826_10515.
  Oxaloacetate <=> Phosphoenolpyruvate. GTP + Oxaloacetate <=> GDP + Phosphoenolpyruvate + CO2 (R00431, EC 4.1.1.32). Catalysed by phosphoenolpyruvate carboxykinase (GTP): P4826_12510.
  Oxaloacetate <=> Phosphoenolpyruvate. ITP + Oxaloacetate <=> IDP + Phosphoenolpyruvate + CO2 (R00726, EC 4.1.1.32). Catalysed by phosphoenolpyruvate carboxykinase (GTP): P4826_12510.
  Adipyl-CoA <=> 5-Carboxy-2-pentenoyl-CoA. Adipyl-CoA + FAD <=> 5-Carboxy-2-pentenoyl-CoA + FADH2 (R06943, EC 1.3.99.-). Catalysed by acyl-CoA dehydrogenase: P4826_12010.
  L-Glutamate <=> L-Glutamine. 2 L-Glutamate + NADP+ <=> L-Glutamine + 2-Oxoglutarate + NADPH + H+ (R00114, EC 1.4.1.13). Catalysed by glutamate synthase (NADPH) large chain: P4826_16610; glutamate synthase (NADPH) small chain: P4826_16615.
  L-Glutamate <=> 2-Oxoglutarate. L-Glutamate + NAD+ + H2O <=> 2-Oxoglutarate + Ammonia + NADH + H+ (R00243, EC 1.4.1.3). Catalysed by glutamate dehydrogenase (NAD(P)+): P4826_11985.
  2-Oxoglutarate <=> Succinyl-CoA. 2-Oxoglutarate + CoA + NAD+ <=> Succinyl-CoA + CO2 + NADH + H+ (R08549, EC 1.2.1.105). Catalysed by 2-oxoglutarate dehydrogenase E1 component: P4826_06200; dihydrolipoyl dehydrogenase: lpdA; 2-oxoglutarate dehydrogenase E2 component (dihydrolipoamide succinyltransferase): odhB (P4826_06195).
  L-Glutamate <=> L-Glutamyl-tRNA(Glu). tRNA(Glu) + L-Glutamate + ATP <=> L-Glutamyl-tRNA(Glu) + Diphosphate + AMP (R05578, EC 6.1.1.17). Catalysed by glutamyl-tRNA synthetase: gltX (P4826_01805).
  L-Glutamyl-tRNA(Glu) <=> (S)-4-Amino-5-oxopentanoate. L-Glutamyl-tRNA(Glu) + NADPH + H+ <=> (S)-4-Amino-5-oxopentanoate + tRNA(Glu) + NADP+ (R04109, EC 1.2.1.70). Catalysed by glutamyl-tRNA reductase: hemA (P4826_17210).
  (S)-4-Amino-5-oxopentanoate <=> 5-Aminolevulinate. 5-Aminolevulinate <=> (S)-4-Amino-5-oxopentanoate (R02272, EC 5.4.3.8). Catalysed by glutamate-1-semialdehyde 2,1-aminomutase: hemL (P4826_09050).
  5-Aminolevulinate <=> Porphobilinogen. 2 5-Aminolevulinate <=> Porphobilinogen + 2 H2O (R00036, EC 4.2.1.24). Catalysed by porphobilinogen synthase: hemB (P4826_11400).
  Porphobilinogen <=> Hydroxymethylbilane. 4 Porphobilinogen + H2O <=> Hydroxymethylbilane + 4 Ammonia (R00084, EC 2.5.1.61). Catalysed by hydroxymethylbilane synthase: hemC (P4826_00820).
  Hydroxymethylbilane <=> Uroporphyrinogen III. Hydroxymethylbilane <=> Uroporphyrinogen III + H2O (R03165, EC 4.2.1.75). Catalysed by uroporphyrinogen-III synthase: P4826_00815.
  Uroporphyrinogen III <=> Precorrin 2. 2 S-Adenosyl-L-methionine + Uroporphyrinogen III <=> 2 S-Adenosyl-L-homocysteine + Precorrin 2 (R03194, EC 2.1.1.107). Catalysed by uroporphyrin-III C-methyltransferase: cobA (P4826_01230), cobA (P4826_05895); uroporphyrin-III C-methyltransferase: P4826_00810.
  Isocitrate <=> Glyoxylate. Isocitrate <=> Succinate + Glyoxylate (R00479, EC 4.1.3.1). Catalysed by isocitrate/methylisocitrate lyase: aceA.
  3-Phospho-D-glycerate <=> 3-Phosphonooxypyruvate. 3-Phospho-D-glycerate + NAD+ <=> 3-Phosphonooxypyruvate + NADH + H+ (R01513, EC 1.1.1.95). Catalysed by D-3-phosphoglycerate dehydrogenase / 2-oxoglutarate reductase: P4826_05820, P4826_11575, serA (P4826_17265).
  D-Fructose 6-phosphate <=> D-Fructose 1,6-bisphosphate. Diphosphate + D-Fructose 6-phosphate <=> Orthophosphate + D-Fructose 1,6-bisphosphate (R00764, EC 2.7.1.90). Catalysed by ATP-dependent phosphofructokinase / diphosphate-dependent phosphofructokinase: P4826_19065.
  D-Ribose 5-phosphate <=> 5-Phospho-alpha-D-ribose 1-diphosphate. ATP + D-Ribose 5-phosphate <=> AMP + 5-Phospho-alpha-D-ribose 1-diphosphate (R01049, EC 2.7.6.1). Catalysed by ribose-phosphate pyrophosphokinase: P4826_17410.
  L-Serine <=> O-Acetyl-L-serine. L-Serine + Acetyl-CoA <=> O-Acetyl-L-serine + CoA (R00586, EC 2.3.1.30). Catalysed by serine O-acetyltransferase: cysE (P4826_18035).
  Hydrogen sulfide + O-Acetyl-L-serine <=> Acetate + L-Cysteine. O-Acetyl-L-serine + Hydrogen sulfide <=> L-Cysteine + Acetate (R00897, EC 2.5.1.47). Catalysed by cysteine synthase: cysK (P4826_09520), P4826_19405.
  L-Serine <=> 5,10-Methylenetetrahydromethanopterin. L-Serine + 5,6,7,8-Tetrahydromethanopterin <=> 5,10-Methylenetetrahydromethanopterin + Glycine + H2O (R09099, EC 2.1.2.1). Catalysed by glycine hydroxymethyltransferase: glyA.
  2-Phospho-D-glycerate <=> 3-Phospho-D-glycerate (R01518, EC 5.4.2.11). Catalysed by 2,3-bisphosphoglycerate-dependent phosphoglycerate mutase: gpmA (P4826_08665); 2,3-bisphosphoglycerate-dependent phosphoglycerate mutase: P4826_10340.
  alpha-D-Glucose 6-phosphate <=> beta-D-Fructose 6-phosphate (R02740, EC 5.3.1.9). Catalysed by glucose-6-phosphate isomerase: pgi.
  4-Maleylacetoacetate <=> 4-Fumarylacetoacetate (R03181, EC 5.2.1.2). Catalysed by maleylacetoacetate isomerase: maiA (P4826_04230), maiA (P4826_05235).
  3-Fumarylpyruvate <=> Fumarate + Pyruvate. 3-Fumarylpyruvate + H2O <=> Fumarate + Pyruvate (R01085, EC 3.7.1.20). Catalysed by fumarylpyruvate hydrolase: P4826_04235.
  4-Hydroxybenzoate <=> Phenol. 4-Hydroxybenzoate <=> Phenol + CO2 (R01238, EC 4.1.1.61). Catalysed by flavin prenyltransferase: P4826_07470.
  Formate <=> CO2. Formate + NAD+ <=> H+ + CO2 + NADH (R00519, EC 1.17.1.9). Catalysed by formate dehydrogenase major subunit: fdnG (P4826_13520); formate dehydrogenase iron-sulfur subunit: fdxH (P4826_13525); formate dehydrogenase subunit gamma: P4826_13530.
  S-(Hydroxymethyl)glutathione <=> S-Formylglutathione. S-(Hydroxymethyl)glutathione + NAD+ <=> S-Formylglutathione + NADH + H+ (R06983, EC 1.1.1.284). Catalysed by S-(hydroxymethyl)glutathione dehydrogenase / alcohol dehydrogenase: P4826_02030.
  S-Formylglutathione <=> Formate. S-Formylglutathione + H2O <=> Formate + Glutathione (R00527, EC 3.1.2.12). Catalysed by S-formylglutathione hydrolase: fghA (P4826_02025).
  D-Gluconic acid <=> 2-Keto-D-gluconic acid. D-Gluconic acid + NADP+ <=> 2-Keto-D-gluconic acid + NADPH + H+ (R01739, EC 1.1.1.215). Catalysed by glyoxylate/hydroxypyruvate/2-ketogluconate reductase: P4826_01870.
  L-Aspartate 4-semialdehyde <=> (2S,4S)-4-Hydroxy-2,3,4,5-tetrahydrodipicolinate. L-Aspartate 4-semialdehyde + Pyruvate <=> (2S,4S)-4-Hydroxy-2,3,4,5-tetrahydrodipicolinate + H2O (R10147, EC 4.3.3.7). Catalysed by 4-hydroxy-tetrahydrodipicolinate synthase: dapA (P4826_17875).
  3-Hydroxypimeloyl-CoA <=> 3-Oxopimeloyl-CoA. 3-Hydroxypimeloyl-CoA + NAD+ <=> 3-Oxopimeloyl-CoA + NADH + H+ (R05305, EC 1.1.1.35). Catalysed by 3-hydroxyacyl-CoA dehydrogenase: P4826_04870, P4826_09630, P4826_15885.
  3-Oxopimeloyl-CoA <=> Glutaryl-CoA. 3-Oxopimeloyl-CoA + CoA <=> Glutaryl-CoA + Acetyl-CoA (R05586, EC 2.3.1.16). Catalysed by acetyl-CoA acyltransferase: P4826_04865, P4826_09625, P4826_12305, P4826_15890.
  Xanthine <=> Urate. Xanthine + NAD+ + H2O <=> Urate + NADH + H+ (R02103, EC 1.17.1.4). Catalysed by xanthine dehydrogenase small subunit: xdhA (P4826_17735); xanthine dehydrogenase large subunit: xdhB (P4826_17730).
  5-Hydroxyisourate <=> 5-Hydroxy-2-oxo-4-ureido-2,5-dihydro-1H-imidazole-5-carboxylate. 5-Hydroxyisourate + H2O <=> 5-Hydroxy-2-oxo-4-ureido-2,5-dihydro-1H-imidazole-5-carboxylate (R06601, EC 3.5.2.17). Catalysed by 5-hydroxyisourate hydrolase: uraH (P4826_07255).
  (S)-Allantoin <=> Allantoate. (S)-Allantoin + H2O <=> Allantoate (R02425, EC 3.5.2.5). Catalysed by allantoinase: puuE (P4826_07320).
  Ammonia <=> L-Glutamine. ATP + L-Glutamate + Ammonia <=> ADP + Orthophosphate + L-Glutamine (R00253, EC 6.3.1.2). Catalysed by glutamine synthetase: glnA (P4826_00225).
  Urate <=> 5-Hydroxyisourate. Urate + NADH + H+ + Oxygen <=> 5-Hydroxyisourate + NAD+ + H2O (R09514, EC 1.14.13.113). Catalysed by FAD-dependent urate hydroxylase: P4826_15045.
  Acrylic acid <=> Acrylamide. Acrylic acid + Ammonia <=> Acrylamide + H2O (R05551, EC 3.5.1.4). Catalysed by amidase: P4826_01935.
  O-Succinyl-L-homoserine + Hydrogen sulfide <=> L-Homocysteine + Succinate (R01288, EC 2.5.1.-). Catalysed by O-succinylhomoserine sulfhydrylase: P4826_01800.
  Hydrogen sulfide <=> Polysulfide. n Hydrogen sulfide + n Quinone <=> Polysulfide + n Hydroquinone (R10152, EC 1.8.5.4). Catalysed by sulfide:quinone oxidoreductase: P4826_00260, P4826_04070.
  3-Oxoadipate <=> 3-Oxoadipyl-CoA. Succinyl-CoA + 3-Oxoadipate <=> Succinate + 3-Oxoadipyl-CoA (R02990, EC 2.8.3.6). Catalysed by 3-oxoadipate CoA-transferase, alpha subunit: P4826_08870; 3-oxoadipate CoA-transferase, beta subunit: P4826_08865.
  Thiosulfate <=> Sulfite. Thiosulfate + Cyanide ion <=> Sulfite + Thiocyanate (R01931, EC 2.8.1.1). Catalysed by thiosulfate/3-mercaptopyruvate sulfurtransferase: P4826_06570, P4826_17970.
  Parapyruvate <=> Pyruvate. Parapyruvate <=> 2 Pyruvate (R00008, EC 4.1.3.17). Catalysed by 4-hydroxy-4-methyl-2-oxoglutarate aldolase: P4826_11580.
  D-Glucose 1-phosphate <=> UDP-glucose. UTP + D-Glucose 1-phosphate <=> Diphosphate + UDP-glucose (R00289, EC 2.7.7.9). Catalysed by UTP--glucose-1-phosphate uridylyltransferase: galU (P4826_00770).
  UDP-glucose <=> UDP-glucuronate. UDP-glucose + H2O + 2 NAD+ <=> UDP-glucuronate + 2 NADH + 2 H+ (R00286, EC 1.1.1.22). Catalysed by UDPglucose 6-dehydrogenase: P4826_15960, P4826_16235.
  4-Carboxy-4-hydroxy-2-oxoadipate <=> Pyruvate + Oxaloacetate. 4-Carboxy-4-hydroxy-2-oxoadipate <=> Oxaloacetate + Pyruvate (R00350, EC 4.1.3.17). Catalysed by 4-hydroxy-4-methyl-2-oxoglutarate aldolase: P4826_11580.
  O-Phospho-L-serine <=> L-Serine. O-Phospho-L-serine + H2O <=> L-Serine + Orthophosphate (R00582, EC 3.1.3.3). Catalysed by phosphoserine phosphatase: serB (P4826_19230).
  Ethanol <=> Acetaldehyde. Ethanol + NAD+ <=> Acetaldehyde + NADH + H+ (R00754, EC 1.1.1.1). Catalysed by S-(hydroxymethyl)glutathione dehydrogenase / alcohol dehydrogenase: P4826_02030; alcohol dehydrogenase, propanol-preferring: adhP (P4826_04475), P4826_08745.
  D-Fructose 1-phosphate <=> Glycerone phosphate. D-Fructose 1-phosphate <=> Glycerone phosphate + D-Glyceraldehyde (R02568, EC 4.1.2.13). Catalysed by fructose-bisphosphate aldolase, class II: fba.
  D-Glucono-1,5-lactone <=> D-Gluconic acid. D-Glucono-1,5-lactone + H2O <=> D-Gluconic acid (R01519, EC 3.1.1.17). Catalysed by gluconolactonase: P4826_11550.
  Butanoyl-CoA <=> Crotonoyl-CoA. Butanoyl-CoA + FAD <=> FADH2 + Crotonoyl-CoA (R01175, EC 1.3.8.1). Catalysed by butyryl-CoA dehydrogenase: P4826_09945.
  Benzoyl phosphate <=> Benzoate. Benzoyl phosphate + H2O <=> Benzoate + Orthophosphate (R01421, EC 3.6.1.7). Catalysed by acylphosphatase: P4826_12910.
  Pyridoxamine <=> Pyridoxal. Pyridoxamine + H2O + Oxygen <=> Pyridoxal + Ammonia + Hydrogen peroxide (R01710, EC 1.4.3.5). Catalysed by pyridoxamine 5'-phosphate oxidase: pdxH (P4826_03425).
  Pyridoxine <=> Pyridoxal. Pyridoxine + Oxygen <=> Pyridoxal + Hydrogen peroxide (R01711, EC 1.4.3.5). Catalysed by pyridoxamine 5'-phosphate oxidase: pdxH.
  L-Homoserine <=> O-Phospho-L-homoserine. ATP + L-Homoserine <=> ADP + O-Phospho-L-homoserine (R01771, EC 2.7.1.39). Catalysed by homoserine kinase type II: P4826_18685.
  O-Phospho-L-homoserine <=> L-Threonine. O-Phospho-L-homoserine + H2O <=> L-Threonine + Orthophosphate (R01466, EC 4.2.3.1). Catalysed by threonine synthase: thrC (P4826_18510).
  L-Homoserine <=> L-Aspartate 4-semialdehyde. L-Homoserine + NAD+ <=> L-Aspartate 4-semialdehyde + NADH + H+ (R01773, EC 1.1.1.3). Catalysed by homoserine dehydrogenase: P4826_12905, P4826_18495.
  L-Homoserine <=> L-Aspartate 4-semialdehyde. L-Homoserine + NADP+ <=> L-Aspartate 4-semialdehyde + NADPH + H+ (R01775, EC 1.1.1.3). Catalysed by homoserine dehydrogenase: P4826_12905, P4826_18495.
  L-Homoserine <=> O-Succinyl-L-homoserine. Succinyl-CoA + L-Homoserine <=> CoA + O-Succinyl-L-homoserine (R01777, EC 2.3.1.46). Catalysed by homoserine O-acetyltransferase/O-succinyltransferase: P4826_13215.
  epsilon-Caprolactone <=> 6-Hydroxyhexanoic acid. epsilon-Caprolactone + H2O <=> 6-Hydroxyhexanoic acid (R03751, EC 3.1.1.17). Catalysed by gluconolactonase: P4826_11550.
  N-Succinyl-LL-2,6-diaminoheptanedioate <=> LL-2,6-Diaminoheptanedioate. N-Succinyl-LL-2,6-diaminoheptanedioate + H2O <=> Succinate + LL-2,6-Diaminoheptanedioate (R02734, EC 3.5.1.18). Catalysed by succinyl-diaminopimelate desuccinylase: dapE (P4826_04190).
  LL-2,6-Diaminoheptanedioate <=> meso-2,6-Diaminoheptanedioate (R02735, EC 5.1.1.7). Catalysed by diaminopimelate epimerase: dapF (P4826_09490).
  meso-2,6-Diaminoheptanedioate <=> L-Lysine. meso-2,6-Diaminoheptanedioate <=> L-Lysine + CO2 (R00451, EC 4.1.1.20). Catalysed by diaminopimelate decarboxylase: lysA (P4826_08500), P4826_16310.
  2-Carboxy-2,5-dihydro-5-oxofuran-2-acetate <=> 3-Carboxy-cis,cis-muconate (R03307, EC 5.5.1.2). Catalysed by 3-carboxy-cis,cis-muconate cycloisomerase: pcaB (P4826_00935), pcaB (P4826_18865).
  2-Carboxy-2,5-dihydro-5-oxofuran-2-acetate <=> 2-Oxo-2,3-dihydrofuran-5-acetate. 2-Carboxy-2,5-dihydro-5-oxofuran-2-acetate <=> 2-Oxo-2,3-dihydrofuran-5-acetate + CO2 (R03470, EC 4.1.1.44). Catalysed by 4-carboxymuconolactone decarboxylase: P4826_09535.
  3-Hydroxy-3-(4-methylpent-3-en-1-yl)glutaryl-CoA <=> 7-Methyl-3-oxo-6-octenoyl-CoA. 3-Hydroxy-3-(4-methylpent-3-en-1-yl)glutaryl-CoA <=> 7-Methyl-3-oxo-6-octenoyl-CoA + Acetate (R08090, EC 4.1.3.4). Catalysed by hydroxymethylglutaryl-CoA lyase: P4826_01005, P4826_09765.
  7-Methyl-3-oxo-6-octenoyl-CoA <=> 5-Methylhex-4-enoyl-CoA + Acetyl-CoA. 7-Methyl-3-oxo-6-octenoyl-CoA + CoA <=> 5-Methylhex-4-enoyl-CoA + Acetyl-CoA (R08091, EC 2.3.1.16). Catalysed by acetyl-CoA acyltransferase: P4826_04865, P4826_09625, P4826_12305, P4826_15890.
  (2E)-5-Methylhexa-2,4-dienoyl-CoA <=> 3-Hydroxy-5-methylhex-4-enoyl-CoA. (2E)-5-Methylhexa-2,4-dienoyl-CoA + H2O <=> 3-Hydroxy-5-methylhex-4-enoyl-CoA (R08093, EC 4.2.1.17). Catalysed by enoyl-CoA hydratase: P4826_09125.
  5-Methyl-3-oxo-4-hexenoyl-CoA <=> 3-Methylcrotonyl-CoA. 5-Methyl-3-oxo-4-hexenoyl-CoA + CoA <=> 3-Methylcrotonyl-CoA + Acetyl-CoA (R08095, EC 2.3.1.16). Catalysed by acetyl-CoA acyltransferase: P4826_04865, P4826_09625, P4826_12305, P4826_15890.
  O-Phospho-L-serine <=> 3-Phosphonooxypyruvate. O-Phospho-L-serine + 2-Oxoglutarate <=> 3-Phosphonooxypyruvate + L-Glutamate (R04173, EC 2.6.1.52). Catalysed by phosphoserine aminotransferase: serC (P4826_02305), serC (P4826_10530).
  2,3,4,5-Tetrahydrodipicolinate <=> (2S,4S)-4-Hydroxy-2,3,4,5-tetrahydrodipicolinate. 2,3,4,5-Tetrahydrodipicolinate + NAD+ + H2O <=> (2S,4S)-4-Hydroxy-2,3,4,5-tetrahydrodipicolinate + NADH + H+ (R04198, EC 1.17.1.8). Catalysed by 4-hydroxy-tetrahydrodipicolinate reductase: dapB (P4826_14525).
  2,3,4,5-Tetrahydrodipicolinate <=> (2S,4S)-4-Hydroxy-2,3,4,5-tetrahydrodipicolinate. 2,3,4,5-Tetrahydrodipicolinate + NADP+ + H2O <=> (2S,4S)-4-Hydroxy-2,3,4,5-tetrahydrodipicolinate + NADPH + H+ (R04199, EC 1.17.1.8). Catalysed by 4-hydroxy-tetrahydrodipicolinate reductase: dapB.
  Protoanemonin <=> cis-Acetylacrylate. Protoanemonin + H2O <=> cis-Acetylacrylate (R05510, EC 3.1.1.45). Catalysed by carboxymethylenebutenolidase: P4826_18770.
  2,3,4,5-Tetrahydrodipicolinate <=> N-Succinyl-2-L-amino-6-oxoheptanedioate. Succinyl-CoA + 2,3,4,5-Tetrahydrodipicolinate + H2O <=> CoA + N-Succinyl-2-L-amino-6-oxoheptanedioate (R04365, EC 2.3.1.117). Catalysed by 2,3,4,5-tetrahydropyridine-2,6-dicarboxylate N-succinyltransferase: dapD (P4826_04180).
  N-Succinyl-LL-2,6-diaminoheptanedioate <=> N-Succinyl-2-L-amino-6-oxoheptanedioate. N-Succinyl-LL-2,6-diaminoheptanedioate + 2-Oxoglutarate <=> N-Succinyl-2-L-amino-6-oxoheptanedioate + L-Glutamate (R04475, EC 2.6.1.17). Catalysed by acetylornithine/N-succinyldiaminopimelate aminotransferase: P4826_07005; N-succinyldiaminopimelate aminotransferase: dapC (P4826_04175).
  cis-4-Carboxymethylenebut-2-en-4-olide <=> 2-Maleylacetate. cis-4-Carboxymethylenebut-2-en-4-olide + H2O <=> 2-Maleylacetate (R03893, EC 3.1.1.45). Catalysed by carboxymethylenebutenolidase: P4826_18770.
  Chloroacetaldehyde <=> Chloroacetic acid. Chloroacetaldehyde + NAD+ + H2O <=> Chloroacetic acid + NADH + H+ (R05286, EC 1.2.1.3). Catalysed by aldehyde dehydrogenase (NAD+): P4826_05330.
  Chloroacetic acid <=> Glycolate. Chloroacetic acid + H2O <=> Glycolate + Hydrochloric acid (R05287, EC 3.8.1.2). Catalysed by 2-haloacid dehalogenase: P4826_03815.
  trans-3-Chloro-2-propene-1-ol <=> trans-3-Chloroallyl aldehyde. trans-3-Chloro-2-propene-1-ol + NAD+ <=> trans-3-Chloroallyl aldehyde + NADH + H+ (R05233, EC 1.1.1.1). Catalysed by S-(hydroxymethyl)glutathione dehydrogenase / alcohol dehydrogenase: P4826_02030; alcohol dehydrogenase, propanol-preferring: adhP, P4826_08745.
  trans-3-Chloroallyl aldehyde <=> trans-3-Chloroacrylic acid. trans-3-Chloroallyl aldehyde + H2O <=> trans-3-Chloroacrylic acid + 2 H+ (R05237, EC 1.2.1.3). Catalysed by aldehyde dehydrogenase (NAD+): P4826_05330.
  cis-3-Chloro-2-propene-1-ol <=> cis-3-Chloroallyl aldehyde. cis-3-Chloro-2-propene-1-ol + NAD+ <=> cis-3-Chloroallyl aldehyde + NADH + H+ (R05234, EC 1.1.1.1). Catalysed by S-(hydroxymethyl)glutathione dehydrogenase / alcohol dehydrogenase: P4826_02030; alcohol dehydrogenase, propanol-preferring: adhP, P4826_08745.
  cis-3-Chloroallyl aldehyde <=> cis-3-Chloroacrylic acid. cis-3-Chloroallyl aldehyde + H2O <=> cis-3-Chloroacrylic acid + 2 H+ (R05238, EC 1.2.1.3). Catalysed by aldehyde dehydrogenase (NAD+): P4826_05330.
  Benzoylacetyl-CoA <=> Benzoyl-CoA. Benzoylacetyl-CoA + CoA <=> Benzoyl-CoA + Acetyl-CoA (R05506, EC 2.3.1.16). Catalysed by acetyl-CoA acyltransferase: P4826_04865, P4826_09625, P4826_12305, P4826_15890.
  3-(3-Hydroxyphenyl)propanoic acid <=> 3-(2,3-Dihydroxyphenyl)propanoate. 3-(3-Hydroxyphenyl)propanoic acid + Oxygen + NADH + H+ <=> 3-(2,3-Dihydroxyphenyl)propanoate + H2O + NAD+ (R06786, EC 1.14.13.127). Catalysed by 3-(3-hydroxy-phenyl)propionate hydroxylase: P4826_05210.
  cis-2-Chloro-4-carboxymethylenebut-2-en-1,4-olide <=> 2-Chloromaleylacetate. cis-2-Chloro-4-carboxymethylenebut-2-en-1,4-olide + H2O <=> 2-Chloromaleylacetate (R05511, EC 3.1.1.45). Catalysed by carboxymethylenebutenolidase: P4826_18770.
  trans-4-Carboxymethylenebut-2-en-4-olide <=> 2-Maleylacetate. trans-4-Carboxymethylenebut-2-en-4-olide + H2O <=> 2-Maleylacetate (R06838, EC 3.1.1.45). Catalysed by carboxymethylenebutenolidase: P4826_18770.
  2,5-Dichloro-carboxymethylenebut-2-en-4-olide <=> 2,5-Dichloro-4-oxohex-2-enedioate. 2,5-Dichloro-carboxymethylenebut-2-en-4-olide + H2O <=> 2,5-Dichloro-4-oxohex-2-enedioate (R06835, EC 3.1.1.45). Catalysed by carboxymethylenebutenolidase: P4826_18770.
  1-Hydroxymethylnaphthalene <=> 1-Naphthaldehyde. 1-Hydroxymethylnaphthalene + NAD+ <=> 1-Naphthaldehyde + NADH + H+ (R06917, EC 1.1.1.1). Catalysed by S-(hydroxymethyl)glutathione dehydrogenase / alcohol dehydrogenase: P4826_02030; alcohol dehydrogenase, propanol-preferring: adhP, P4826_08745.
  (2-Naphthyl)methanol <=> 2-Naphthaldehyde. (2-Naphthyl)methanol + NAD+ <=> 2-Naphthaldehyde + NADH + H+ (R06927, EC 1.1.1.1). Catalysed by S-(hydroxymethyl)glutathione dehydrogenase / alcohol dehydrogenase: P4826_02030; alcohol dehydrogenase, propanol-preferring: adhP, P4826_08745.
  2-Phenylacetamide <=> Phenylacetic acid. 2-Phenylacetamide + H2O <=> Phenylacetic acid + Ammonia (R02540, EC 3.5.1.4). Catalysed by amidase: P4826_01935.
  Benzamide <=> Benzoate. Benzamide + H2O <=> Benzoate + Ammonia (R05590, EC 3.5.1.4). Catalysed by amidase: P4826_01935.
  Trinitrotoluene <=> 4-Hydroxylamino-2,6-dinitrotoluene. Trinitrotoluene + 2 NADPH + 2 H+ <=> 4-Hydroxylamino-2,6-dinitrotoluene + 2 NADP+ + H2O (R08014, EC 1.-.-.-). Catalysed by N-ethylmaleimide reductase: P4826_05885, P4826_12745.
  Trinitrotoluene <=> 4-Hydroxylamino-2,6-dinitrotoluene. Trinitrotoluene + 2 NADH + 2 H+ <=> 4-Hydroxylamino-2,6-dinitrotoluene + 2 NAD+ + H2O (R08017, EC 1.-.-.-). Catalysed by N-ethylmaleimide reductase: P4826_05885, P4826_12745.
  Trinitrotoluene <=> 2-Hydroxylamino-4,6-dinitrotoluene. Trinitrotoluene + 2 NADH + 2 H+ <=> 2-Hydroxylamino-4,6-dinitrotoluene + 2 NAD+ + H2O (R08042, EC 1.-.-.-). Catalysed by N-ethylmaleimide reductase: P4826_05885, P4826_12745.
  5-Fluoromuconolactone <=> 2-Maleylacetate. 5-Fluoromuconolactone + H2O <=> 2-Maleylacetate + Hydrofluoric acid (R08120, EC 3.1.1.45). Catalysed by carboxymethylenebutenolidase: P4826_18770.
  4-Fluoromuconolactone <=> 2-Maleylacetate. 4-Fluoromuconolactone + H2O <=> 2-Maleylacetate + Hydrofluoric acid (R08121, EC 3.1.1.45). Catalysed by carboxymethylenebutenolidase: P4826_18770.
  2,3,5-Trichlorodienelactone <=> 2,3,5-Trichloromaleylacetate. 2,3,5-Trichlorodienelactone + H2O <=> 2,3,5-Trichloromaleylacetate (R09136, EC 3.1.1.45). Catalysed by carboxymethylenebutenolidase: P4826_18770.
  3-Chloro-2-methyldienelactone <=> 3-Chloro-2-methylmaleylacetate. 3-Chloro-2-methyldienelactone + H2O <=> 3-Chloro-2-methylmaleylacetate (R09220, EC 3.1.1.45). Catalysed by carboxymethylenebutenolidase: P4826_18770.
  2-Chloro-5-methyl-cis-dienelactone <=> 2-Chloro-5-methylmaleylacetate. 2-Chloro-5-methyl-cis-dienelactone + H2O <=> 2-Chloro-5-methylmaleylacetate (R09222, EC 3.1.1.45). Catalysed by carboxymethylenebutenolidase: P4826_18770.
  3,24-Dioxocholest-4-en-26-oyl-CoA <=> 3-Oxochol-4-en-24-oyl-CoA. 3,24-Dioxocholest-4-en-26-oyl-CoA + CoA <=> 3-Oxochol-4-en-24-oyl-CoA + Propanoyl-CoA (R13467, EC 2.3.1.16). Catalysed by acetyl-CoA acyltransferase: P4826_04865, P4826_09625, P4826_12305, P4826_15890.
  3,22-Dioxochol-4-en-24-oyl-CoA <=> 3-Oxopregnene-20-carboxyl-CoA. 3,22-Dioxochol-4-en-24-oyl-CoA + CoA <=> 3-Oxopregnene-20-carboxyl-CoA + Acetyl-CoA (R13471, EC 2.3.1.16). Catalysed by acetyl-CoA acyltransferase: P4826_04865, P4826_09625, P4826_12305, P4826_15890.
  3-[(3aS,4S,5R,7aS)-5-Hydroxy-7a-methyl-1-oxooctahydro-1H-inden-4-yl]-3-oxopropanoyl-CoA <=> (3aS,4S,5R,7aS)-5-Hydroxy-7a-methyl-1-oxooctahydro-1H-indene-4-carboxyl-CoA + Acetyl-CoA. 3-[(3aS,4S,5R,7aS)-5-Hydroxy-7a-methyl-1-oxooctahydro-1H-inden-4-yl]-3-oxopropanoyl-CoA + CoA <=> (3aS,4S,5R,7aS)-5-Hydroxy-7a-methyl-1-oxooctahydro-1H-indene-4-carboxyl-CoA + Acetyl-CoA (R13479, EC 2.3.1.16). Catalysed by acetyl-CoA acyltransferase: P4826_04865, P4826_09625, P4826_12305, P4826_15890.
  9-Carboxy-6-methyl-3,7-dioxononanoyl-CoA <=> 7-Carboxy-4-methyl-5-oxoheptanoyl-CoA. 9-Carboxy-6-methyl-3,7-dioxononanoyl-CoA + CoA <=> 7-Carboxy-4-methyl-5-oxoheptanoyl-CoA + Acetyl-CoA (R13483, EC 2.3.1.16). Catalysed by acetyl-CoA acyltransferase: P4826_04865, P4826_09625, P4826_12305, P4826_15890.

Other genes on the map
  P4826_12285: CaiB/BaiF CoA-transferase family protein [K01796; EC 5.1.99.4]
  fdx (P4826_04410): (GenBank) ISC system 2Fe-2S type ferredoxin [K04755]

Modules complete in this genome
  Pentose phosphate pathway, non-oxidative phase, fructose-6P => ribose-5P (M00007)
  Sulfur oxidation, SOX system, thiosulfate => sulfate (M00595)
  CAM (Crassulacean acid metabolism), dark (M00168)
  Sulfide oxidation, sulfide => sulfur (M00985)
  Methylcitrate cycle (M00982)
